Pathway: Arabinogalactan biosynthesis - Mycobacterium - Bifidobacterium adolescentis 22L
KEGG pathway badl00572
Organism: Bifidobacterium adolescentis 22L (Prokaryotes > Bacteria > Actinomycetota > Bifidobacterium)
Derived from the reference map by orthology, which does not show that the pathway is active here.
Class: Metabolism > Glycan biosynthesis and metabolism

Galactofuranan biosynthesis, decaprenyl phosphate + UDP-GlcNAc (+ dTDP-Rha/UDP-Galf) => GL-5 (module M00888, partly present):
1) Decaprenol phosphate + UDP-N-acetyl-D-glucosamine => GlcNAc-pyrophosphoryldecaprenol. UDP-N-acetyl-D-glucosamine + Decaprenol phosphate <=> UMP + GlcNAc-pyrophosphoryldecaprenol (R12075, EC 2.7.8.35). Catalysed by UDP-GlcNAc:undecaprenyl-phosphate/decaprenyl-phosphate GlcNAc-1-phosphate transferase: BADO_0464.
2) GlcNAc-pyrophosphoryldecaprenol + dTDP-L-rhamnose => Rhamnosyl-N-acetyl-glucosaminyl-decaprenyl diphosphate. Reaction R12077. No gene is listed for this step.
3) Rhamnosyl-N-acetyl-glucosaminyl-decaprenyl diphosphate + UDP-alpha-D-galactofuranose => Glycolipid 3. UDP-alpha-D-galactofuranose + Rhamnosyl-N-acetyl-glucosaminyl-decaprenyl diphosphate <=> UDP + Glycolipid 3 (R12078, EC 2.4.1.287). Catalysed by rhamnopyranosyl-N-acetylglucosaminyl-diphospho-decaprenol beta-1,3/1,4-galactofuranosyltransferase: BADO_1015.
4) Glycolipid 3 => Glycolipid 4. UDP-alpha-D-galactofuranose + Glycolipid 3 <=> UDP + Glycolipid 4 (R12079, EC 2.4.1.287). Catalysed by rhamnopyranosyl-N-acetylglucosaminyl-diphospho-decaprenol beta-1,3/1,4-galactofuranosyltransferase: BADO_1015.
5) Glycolipid 4 => Glycolipid 5. Reaction R12080. No gene is listed for this step.
